Pathway: Nucleotide metabolism - Listeria monocytogenes SLCC7179 (serotype 3a)
KEGG pathway lmos01232
Organism: Listeria monocytogenes SLCC7179 (serotype 3a) (Prokaryotes > Bacteria > Bacilli > Listeria)
The steps and any description are KEGG's general ones. This genome's genes are matched to them by orthology.
Class: Pathway map

Deoxyribonucleotide biosynthesis, ADP/GDP/CDP/UDP => dATP/dGTP/dCTP/dUTP (module M00053, complete in this genome):
1. ADP => dADP. dADP + Thioredoxin disulfide + H2O <=> Thioredoxin + ADP (R02017, EC 1.17.4.1). Catalysed by ribonucleoside-diphosphate reductase alpha chain: nrdA (LMOSLCC7179_2132); ribonucleoside-diphosphate reductase beta chain: nrdB (LMOSLCC7179_2131).
2. dADP <=> dATP. ATP + dADP <=> ADP + dATP (R01137, EC 2.7.4.6). Catalysed by nucleoside-diphosphate kinase: LMOSLCC7179_1901.
3. New starting compound: GDP => dGDP. dGDP + Thioredoxin disulfide + H2O <=> GDP + Thioredoxin (R02019, EC 1.17.4.1). Catalysed by ribonucleoside-diphosphate reductase alpha chain: nrdA; ribonucleoside-diphosphate reductase beta chain: nrdB.
4. dGDP <=> dGTP. ATP + dGDP <=> ADP + dGTP (R01857, EC 2.7.4.6). Catalysed by nucleoside-diphosphate kinase: LMOSLCC7179_1901.
5. New starting compound: CDP => dCDP. dCDP + Thioredoxin disulfide + H2O <=> Thioredoxin + CDP (R02024, EC 1.17.4.1). Catalysed by ribonucleoside-diphosphate reductase alpha chain: nrdA; ribonucleoside-diphosphate reductase beta chain: nrdB.
6. dCDP <=> dCTP. ATP + dCDP <=> ADP + dCTP (R02326, EC 2.7.4.6). Catalysed by nucleoside-diphosphate kinase: LMOSLCC7179_1901.
7. New starting compound: UDP <=> dUDP. dUDP + Thioredoxin disulfide + H2O <=> Thioredoxin + UDP (R02018, EC 1.17.4.1). Catalysed by ribonucleoside-diphosphate reductase alpha chain: nrdA; ribonucleoside-diphosphate reductase beta chain: nrdB.
8. dUDP <=> dUTP. ATP + dUDP <=> ADP + dUTP (R02331, EC 2.7.4.6). Catalysed by nucleoside-diphosphate kinase: LMOSLCC7179_1901.

Pyrimidine deoxyribonucleotide biosynthesis, UDP => dTTP (module M00938, complete in this genome):
1. UDP <=> dUDP. Reaction R02018 (nrdA, nrdB), as in step 7 of module M00053.
2. dUDP <=> dUTP. Reaction R02331 (LMOSLCC7179_1901), as in step 8 of module M00053.
3. dUTP => dUMP. dUTP + H2O <=> dUMP + Diphosphate (R02100, EC 3.6.1.23). Catalysed by dUTP diphosphatase: LMOSLCC7179_1665.
4. dUMP => dTMP. dUMP + 5,10-Methylenetetrahydrofolate <=> Dihydrofolate + dTMP (R02101, EC 2.1.1.45). Catalysed by thymidylate synthase: thyA (LMOSLCC7179_1847).
5. dTMP => dTDP. ATP + dTMP <=> ADP + dTDP (R02094, EC 2.7.4.9). Catalysed by dTMP kinase: tmk (LMOSLCC7179_2665).
6. dTDP <=> dTTP. ATP + dTDP <=> ADP + dTTP (R02093, EC 2.7.4.6). Catalysed by nucleoside-diphosphate kinase: LMOSLCC7179_1901.

Guanine ribonucleotide biosynthesis, IMP => GDP,GTP (module M00050, complete in this genome):
1. IMP => Xanthosine 5'-phosphate. IMP + NAD+ + H2O <=> Xanthosine 5'-phosphate + NADH + H+ (R01130, EC 1.1.1.205). Catalysed by IMP dehydrogenase: LMOSLCC7179_0130, guaB (LMOSLCC7179_2730).
2. Xanthosine 5'-phosphate => GMP. ATP + Xanthosine 5'-phosphate + Ammonia <=> AMP + Diphosphate + GMP (R01230, EC 6.3.5.2). Catalysed by GMP synthase (glutamine-hydrolysing): guaA (LMOSLCC7179_1077). Alternatively: ATP + Xanthosine 5'-phosphate + L-Glutamine + H2O <=> AMP + Diphosphate + GMP + L-Glutamate (R01231, EC 6.3.5.2). Catalysed by GMP synthase (glutamine-hydrolysing): guaA.
3. GMP <=> GDP. ATP + GMP <=> ADP + GDP (R00332, EC 2.7.4.8). Catalysed by guanylate kinase: gmk (LMOSLCC7179_1800).
4. GDP <=> GTP. ATP + GDP <=> ADP + GTP (R00330, EC 2.7.4.6). Catalysed by nucleoside-diphosphate kinase: LMOSLCC7179_1901.

Pyrimidine ribonucleotide biosynthesis, UMP => UDP/UTP,CDP/CTP (module M00052, complete in this genome):
1. UMP <=> UDP. ATP + UMP <=> ADP + UDP (R00158, EC 2.7.4.22). Catalysed by uridylate kinase: pyrH (LMOSLCC7179_1283).
2. UDP <=> UTP. ATP + UDP <=> ADP + UTP (R00156, EC 2.7.4.6). Catalysed by nucleoside-diphosphate kinase: LMOSLCC7179_1901.
3. UTP => CTP. ATP + UTP + Ammonia <=> ADP + Orthophosphate + CTP (R00571, EC 6.3.4.2). Catalysed by CTP synthase: pyrG (LMOSLCC7179_2471). Alternatively: ATP + UTP + L-Glutamine + H2O <=> ADP + Orthophosphate + CTP + L-Glutamate (R00573, EC 6.3.4.2). Catalysed by CTP synthase: pyrG.
4. CTP <=> CDP. ATP + CDP <=> ADP + CTP (R00570, EC 2.7.4.6). Catalysed by nucleoside-diphosphate kinase: LMOSLCC7179_1901.

Adenine ribonucleotide biosynthesis, IMP => ADP,ATP (module M00049, complete in this genome):
1. IMP => N6-(1,2-Dicarboxyethyl)-AMP. GTP + IMP + L-Aspartate <=> GDP + Orthophosphate + N6-(1,2-Dicarboxyethyl)-AMP (R01135, EC 6.3.4.4). Catalysed by adenylosuccinate synthase: purA (LMOSLCC7179_0061).
2. N6-(1,2-Dicarboxyethyl)-AMP => AMP. N6-(1,2-Dicarboxyethyl)-AMP <=> Fumarate + AMP (R01083, EC 4.3.2.2). Catalysed by adenylosuccinate lyase: purB (LMOSLCC7179_1745).
3. AMP <=> ADP. ATP + AMP <=> 2 ADP (R00127, EC 2.7.4.3). Catalysed by adenylate kinase: adk (LMOSLCC7179_2581).
4. ADP <=> ATP. ATP + NDP <=> ADP + Nucleoside triphosphate (R00331, EC 2.7.4.6). Catalysed by nucleoside-diphosphate kinase: LMOSLCC7179_1901.

Guanine ribonucleotide degradation, GMP => Urate (module M00959, partly present):
1. GMP => Guanosine. GMP + H2O <=> Guanosine + Orthophosphate (R01227, EC 3.1.3.5). Catalysed by 5'-nucleotidase: LMOSLCC7179_0128, LMOSLCC7179_0297.
2. Guanosine <=> Guanine. Guanosine + Orthophosphate <=> Guanine + alpha-D-Ribose 1-phosphate (R02147, EC 2.4.2.1). Catalysed by purine-nucleoside phosphorylase: punA (LMOSLCC7179_1925); purine-nucleoside phosphorylase: deoD (LMOSLCC7179_1829).
3. Guanine => Xanthine. Reaction R01676. No gene is listed for this step.
4. Xanthine => Urate. Reaction R02103 or R02107. No gene is listed for this step.

Further reactions:
  IMP => Inosine. IMP + H2O <=> Inosine + Orthophosphate (R01126, EC 3.1.3.5). Catalysed by 5'-nucleotidase: LMOSLCC7179_0128, LMOSLCC7179_0297.
  AMP => Adenosine. AMP + H2O <=> Adenosine + Orthophosphate (R00183, EC 3.1.3.5). Catalysed by 5'-nucleotidase: LMOSLCC7179_0128, LMOSLCC7179_0297.
  Inosine <=> Hypoxanthine. Inosine + Orthophosphate <=> Hypoxanthine + alpha-D-Ribose 1-phosphate (R01863, EC 2.4.2.1). Catalysed by purine-nucleoside phosphorylase: punA; purine-nucleoside phosphorylase: deoD.
  Adenine <=> AMP. AMP + Diphosphate <=> Adenine + 5-Phospho-alpha-D-ribose 1-diphosphate (R00190, EC 2.4.2.7). Catalysed by adenine phosphoribosyltransferase: apt (LMOSLCC7179_1497).
  Adenine => Hypoxanthine. Adenine + H2O <=> Hypoxanthine + Ammonia (R01244, EC 3.5.4.2). Catalysed by adenine deaminase: adeC (LMOSLCC7179_1714).
  Hypoxanthine => IMP. IMP + Diphosphate <=> Hypoxanthine + 5-Phospho-alpha-D-ribose 1-diphosphate (R01132, EC 2.4.2.8). Catalysed by bifunctional protein TilS/HprT: LMOSLCC7179_0213.
  dGTP => Deoxyguanosine. dGTP + H2O <=> Deoxyguanosine + Triphosphate (R01856, EC 3.1.5.1). Catalysed by dGTPase: dgt (LMOSLCC7179_2627).
  dGMP => Deoxyguanosine. dGMP + H2O <=> Deoxyguanosine + Orthophosphate (R01968, EC 3.1.3.5). Catalysed by 5'-nucleotidase: LMOSLCC7179_0128, LMOSLCC7179_0297.
  Deoxyguanosine <=> Guanine. Deoxyguanosine + Orthophosphate <=> Guanine + 2-Deoxy-D-ribose 1-phosphate (R01969, EC 2.4.2.1). Catalysed by purine-nucleoside phosphorylase: punA; purine-nucleoside phosphorylase: deoD.
  Guanine => GMP. GMP + Diphosphate <=> Guanine + 5-Phospho-alpha-D-ribose 1-diphosphate (R01229, EC 2.4.2.22, 2.4.2.8). Catalysed by xanthine phosphoribosyltransferase: xpt (LMOSLCC7179_1857); bifunctional protein TilS/HprT: LMOSLCC7179_0213.
  dGMP <=> dGDP. ATP + dGMP <=> ADP + dGDP (R02090, EC 2.7.4.8). Catalysed by guanylate kinase: gmk.
  Uracil => UMP. UMP + Diphosphate <=> Uracil + 5-Phospho-alpha-D-ribose 1-diphosphate (R00966, EC 2.4.2.9). Catalysed by uracil phosphoribosyltransferase: upp (LMOSLCC7179_2450); pyrimidine operon attenuation protein / uracil phosphoribosyltransferase: pyrR (LMOSLCC7179_1813).
  UMP => Uridine. UMP + H2O <=> Uridine + Orthophosphate (R00963, EC 3.1.3.5). Catalysed by 5'-nucleotidase: LMOSLCC7179_0128, LMOSLCC7179_0297.
  Uridine => UMP. ATP + Uridine <=> ADP + UMP (R00964, EC 2.7.1.48). Catalysed by uridine kinase: udk (LMOSLCC7179_1470).
  Uridine => UMP. GTP + Uridine <=> GDP + UMP (R00968, EC 2.7.1.48). Catalysed by uridine kinase: udk.
  Uridine <=> Uracil. Uridine + Orthophosphate <=> Uracil + alpha-D-Ribose 1-phosphate (R01876, EC 2.4.2.2). Catalysed by pyrimidine-nucleoside phosphorylase: pyn (LMOSLCC7179_1965).
  CMP => Cytidine. CMP + H2O <=> Cytidine + Orthophosphate (R00511, EC 3.1.3.5). Catalysed by 5'-nucleotidase: LMOSLCC7179_0128, LMOSLCC7179_0297.
  Cytidine => CMP. ATP + Cytidine <=> ADP + CMP (R00513, EC 2.7.1.48). Catalysed by uridine kinase: udk.
  CMP <=> CDP. ATP + CMP <=> ADP + CDP (R00512, EC 2.7.4.25). Catalysed by CMP/dCMP kinase: cmk (LMOSLCC7179_1912).
  Cytidine => CMP. GTP + Cytidine <=> GDP + CMP (R00517, EC 2.7.1.48). Catalysed by uridine kinase: udk.
  Cytidine => Uridine. Cytidine + H2O <=> Uridine + Ammonia (R01878, EC 3.5.4.5). Catalysed by cytidine deaminase: cdd (LMOSLCC7179_1435).
  Cytidine <=> Cytosine. Cytidine + Orthophosphate <=> Cytosine + alpha-D-Ribose 1-phosphate (R02296, EC 2.4.2.2). Catalysed by pyrimidine-nucleoside phosphorylase: pyn.
  dCMP => dUMP. dCMP + H2O <=> dUMP + Ammonia (R01663, EC 3.5.4.12). Catalysed by dCMP deaminase: comEB (LMOSLCC7179_1456).
  dUMP => dUDP. ATP + dUMP <=> ADP + dUDP (R02098, EC 2.7.4.9). Catalysed by dTMP kinase: tmk.
  dUMP => Deoxyuridine. dUMP + H2O <=> Deoxyuridine + Orthophosphate (R02102, EC 3.1.3.5). Catalysed by 5'-nucleotidase: LMOSLCC7179_0128, LMOSLCC7179_0297.
  Deoxyuridine => dUMP. ATP + Deoxyuridine <=> ADP + dUMP (R02099, EC 2.7.1.21). Catalysed by thymidine kinase: tdk (LMOSLCC7179_2456).
  dCMP => Deoxycytidine. dCMP + H2O <=> Deoxycytidine + Orthophosphate (R01664, EC 3.1.3.5). Catalysed by 5'-nucleotidase: LMOSLCC7179_0128, LMOSLCC7179_0297.
  dCMP <=> dCDP. ATP + dCMP <=> ADP + dCDP (R01665, EC 2.7.4.25). Catalysed by CMP/dCMP kinase: cmk.
  Deoxycytidine => Deoxyuridine. Deoxycytidine + H2O <=> Deoxyuridine + Ammonia (R02485, EC 3.5.4.5). Catalysed by cytidine deaminase: cdd.
  dTMP => Thymidine. dTMP + H2O <=> Thymidine + Orthophosphate (R01569, EC 3.1.3.5). Catalysed by 5'-nucleotidase: LMOSLCC7179_0128, LMOSLCC7179_0297.
  Thymidine => dTMP. ATP + Thymidine <=> ADP + dTMP (R01567, EC 2.7.1.21). Catalysed by thymidine kinase: tdk.
  Thymidine <=> Thymine. Thymidine + Orthophosphate <=> Thymine + 2-Deoxy-D-ribose 1-phosphate (R01570, EC 2.4.2.2). Catalysed by pyrimidine-nucleoside phosphorylase: pyn.
  Adenosine <=> Adenine. Adenosine + Orthophosphate <=> Adenine + alpha-D-Ribose 1-phosphate (R01561, EC 2.4.2.1). Catalysed by purine-nucleoside phosphorylase: punA; purine-nucleoside phosphorylase: deoD.
  Xanthine => Xanthosine 5'-phosphate. Xanthosine 5'-phosphate + Diphosphate <=> Xanthine + 5-Phospho-alpha-D-ribose 1-diphosphate (R02142, EC 2.4.2.22, 2.4.2.8). Catalysed by xanthine phosphoribosyltransferase: xpt; bifunctional protein TilS/HprT: LMOSLCC7179_0213.
  Xanthosine 5'-phosphate => Xanthosine. Xanthosine 5'-phosphate + H2O <=> Xanthosine + Orthophosphate (R02719, EC 3.1.3.5). Catalysed by 5'-nucleotidase: LMOSLCC7179_0128, LMOSLCC7179_0297.
  Xanthosine <=> Xanthine. Xanthosine + Orthophosphate <=> Xanthine + alpha-D-Ribose 1-phosphate (R02297, EC 2.4.2.1). Catalysed by purine-nucleoside phosphorylase: punA; purine-nucleoside phosphorylase: deoD.
  ATP => dATP. ATP + Formate <=> dATP + CO2 + H2O (R11634, EC 1.1.98.6). Catalysed by ribonucleoside-triphosphate reductase (formate): nrdD (LMOSLCC7179_0271).
  GTP => dGTP. GTP + Formate <=> dGTP + CO2 + H2O (R11633, EC 1.1.98.6). Catalysed by ribonucleoside-triphosphate reductase (formate): nrdD.
  UTP => dUTP. UTP + Formate <=> dUTP + CO2 + H2O (R11635, EC 1.1.98.6). Catalysed by ribonucleoside-triphosphate reductase (formate): nrdD.
  CTP => dCTP. CTP + Formate <=> dCTP + CO2 + H2O (R11636, EC 1.1.98.6). Catalysed by ribonucleoside-triphosphate reductase (formate): nrdD.
  XTP => Xanthosine 5'-phosphate. XTP + H2O <=> Xanthosine 5'-phosphate + Diphosphate (R02720, EC 3.6.1.66). Catalysed by XTP/dITP diphosphohydrolase: LMOSLCC7179_1206.
  dIDP <=> dITP. ATP + dIDP <=> ADP + dITP (R03530, EC 2.7.4.6). Catalysed by nucleoside-diphosphate kinase: LMOSLCC7179_1901.
  dITP => 2'-Deoxyinosine 5'-phosphate. dITP + H2O <=> 2'-Deoxyinosine 5'-phosphate + Diphosphate (R03531, EC 3.6.1.66). Catalysed by XTP/dITP diphosphohydrolase: LMOSLCC7179_1206.
  2'-Deoxyinosine 5'-phosphate => Deoxyinosine. 2'-Deoxyinosine 5'-phosphate + H2O <=> Deoxyinosine + Orthophosphate (R12958, EC 3.1.3.5). Catalysed by 5'-nucleotidase: LMOSLCC7179_0128, LMOSLCC7179_0297.
  Deoxyinosine <=> Hypoxanthine. Deoxyinosine + Orthophosphate <=> Hypoxanthine + 2-Deoxy-D-ribose 1-phosphate (R02748, EC 2.4.2.1). Catalysed by purine-nucleoside phosphorylase: punA; purine-nucleoside phosphorylase: deoD.
  IDP <=> ITP. ATP + IDP <=> ADP + ITP (R00722, EC 2.7.4.6). Catalysed by nucleoside-diphosphate kinase: LMOSLCC7179_1901.
  dAMP <=> dADP. ATP + dAMP <=> ADP + dADP (R01547, EC 2.7.4.3). Catalysed by adenylate kinase: adk.
  dAMP => Deoxyadenosine. dAMP + H2O <=> Deoxyadenosine + Orthophosphate (R02088, EC 3.1.3.5). Catalysed by 5'-nucleotidase: LMOSLCC7179_0128, LMOSLCC7179_0297.
  Deoxyadenosine <=> Adenine. Deoxyadenosine + Orthophosphate <=> Adenine + 2-Deoxy-D-ribose 1-phosphate (R02557, EC 2.4.2.1). Catalysed by purine-nucleoside phosphorylase: punA; purine-nucleoside phosphorylase: deoD.

Modules complete in this genome:
  Adenine ribonucleotide biosynthesis, IMP => ADP,ATP (M00049)
  Guanine ribonucleotide biosynthesis, IMP => GDP,GTP (M00050)
  Pyrimidine ribonucleotide biosynthesis, UMP => UDP/UTP,CDP/CTP (M00052)
  Deoxyribonucleotide biosynthesis, ADP/GDP/CDP/UDP => dATP/dGTP/dCTP/dUTP (M00053)
  Pyrimidine deoxyribonucleotide biosynthesis, UDP => dTTP (M00938)
